Bifidobacterium_SEED_model (itsamit/BovineGut): Chloroalkane and chloroalkene degradation
Organism: an organism or community that the file does not name
3 reactions and 4 genes.
The model file names no subsystems; reactions are grouped by the subsystem or pathway that their identifiers have in BiGG, VMH, KEGG or MetaCyc, so a group may be only a fragment of its pathway.

- NAD + trans-3-Chloro-2-propene-1-ol ⇌ NADH + H+ + 3-Chloroallyl aldehyde in the cytosol_0. trans-3-Chloro-2-propene-1-ol:NAD+ oxidoreductase (EC 1.1.1.1), encoded by fig|6666666.1104739.peg.953.
- NAD + cis-3-Chloro-2-propene-1-ol ⇌ NADH + H+ + cis-3-Chloroallyl aldehyde in the cytosol_0. cis-3-Chloro-2-propene-1-ol:NAD+ oxidoreductase (EC 1.1.1.1), encoded by fig|6666666.1104739.peg.953.
- H2O + Dichloromethane ⇌ Formaldehyde + 2 H+ + 2 Cl- in the cytosol_0. dichloromethane chloride lyase adding H2O chloride hydrolysing formaldehyde forming (EC 4.5.1.3), encoded by fig|6666666.1104739.peg.1007 or fig|6666666.1104739.peg.1005 or fig|6666666.1104739.peg.1006.